A KEGG organism pathway
Organism: Vibrio anguillarum 775 (Prokaryotes > Bacteria > other Gammaproteobacteria > Vibrio)
Genes are placed on KEGG's reference pathway by orthology. The organism may not use every step.

## Reaction sequence 1 (genes listed for only part of it)
(1) L-Glutamate => 4-Aminobutanoate. L-Glutamate <=> 4-Aminobutanoate + CO2 (R00261, EC 4.1.1.15). Catalysed by glutamate decarboxylase: VAA_02218.
(2) 4-Aminobutanoate <=> Succinate semialdehyde. Reaction R01648 or R10178. No gene is listed for this step.
(3) Succinate semialdehyde => Succinate. Succinate semialdehyde + NAD+ + H2O <=> Succinate + NADH + H+ (R00713, EC 1.2.1.16). Catalysed by succinate-semialdehyde dehydrogenase / glutarate-semialdehyde dehydrogenase: VAA_03141. Alternatively: Succinate semialdehyde + NADP+ + H2O <=> Succinate + NADPH + H+ (R00714, EC 1.2.1.16, 1.2.1.79). Catalysed by succinate-semialdehyde dehydrogenase / glutarate-semialdehyde dehydrogenase: VAA_03141.

## Further reactions
* Acetoacetate => Acetoacetyl-CoA. ATP + Acetoacetate + CoA <=> AMP + Diphosphate + Acetoacetyl-CoA (R01357, EC 6.2.1.16). Catalysed by acetoacetyl-CoA synthetase: VAA_02976.
* Succinate <=> Fumarate. Quinone + Succinate <=> Hydroquinone + Fumarate (R02164, EC 1.3.5.1). Catalysed by succinate dehydrogenase flavoprotein subunit: VAA_03413; succinate dehydrogenase iron-sulfur subunit: VAA_03412; succinate dehydrogenase cytochrome b subunit: VAA_03415; succinate dehydrogenase membrane anchor subunit: VAA_03414; succinate dehydrogenase flavoprotein subunit: VAA_02609; succinate dehydrogenase iron-sulfur subunit: VAA_02608; succinate dehydrogenase subunit C: VAA_02607; succinate dehydrogenase subunit D: VAA_02606.
* Pyruvate => Acetyl-CoA. Acetyl-CoA + Formate <=> CoA + Pyruvate (R00212, EC 2.3.1.54). Catalysed by formate C-acetyltransferase: VAA_03184.
* Pyruvate => (S)-2-Acetolactate. (S)-2-Acetolactate + CO2 <=> 2 Pyruvate (R00226, EC 2.2.1.6). Catalysed by acetolactate synthase I/II/III large subunit: VAA_03796, VAA_02491, VAA_01316, VAA_00870; acetolactate synthase I/III small subunit: VAA_03795; acetolactate synthase II small subunit: VAA_00869.
* (S)-2-Acetolactate => (R)-Acetoin. (S)-2-Acetolactate <=> (R)-Acetoin + CO2 (R02948, EC 4.1.1.5). Catalysed by acetolactate decarboxylase: VAA_01315.
* Diacetyl => (S)-Acetoin. Diacetyl + NADH + H+ <=> (S)-Acetoin + NAD+ (R09078, EC 1.1.1.304). Catalysed by meso-butanediol dehydrogenase / (S,S)-butanediol dehydrogenase / diacetyl reductase: VAA_01317.
* (S)-Acetoin <=> (S,S)-Butane-2,3-diol. (S,S)-Butane-2,3-diol + NAD+ <=> (S)-Acetoin + NADH + H+ (R03707, EC 1.1.1.76). Catalysed by meso-butanediol dehydrogenase / (S,S)-butanediol dehydrogenase / diacetyl reductase: VAA_01317.
* Butanal => Butanoyl-CoA. Butanal + CoA + NAD+ <=> Butanoyl-CoA + NADH + H+ (R01172, EC 1.2.1.10). Catalysed by acetaldehyde dehydrogenase / alcohol dehydrogenase: VAA_03354.
* Crotonoyl-CoA => Butanoyl-CoA. Butanoyl-CoA + NAD+ <=> Crotonoyl-CoA + NADH + H+ (R01171, EC 1.3.1.44). Catalysed by enoyl-[acyl-carrier protein] reductase / trans-2-enoyl-CoA reductase (NAD+): VAA_3196, VAA_01501.
* Crotonoyl-CoA <=> (S)-3-Hydroxybutanoyl-CoA. (S)-3-Hydroxybutanoyl-CoA <=> Crotonoyl-CoA + H2O (R03026, EC 4.2.1.17). Catalysed by 3-hydroxyacyl-CoA dehydrogenase / enoyl-CoA hydratase / 3-hydroxybutyryl-CoA epimerase: VAA_02360; 3-hydroxyacyl-CoA dehydrogenase / enoyl-CoA hydratase / 3-hydroxybutyryl-CoA epimerase / enoyl-CoA isomerase: VAA_00818.
* (S)-3-Hydroxybutanoyl-CoA <=> Acetoacetyl-CoA. (S)-3-Hydroxybutanoyl-CoA + NAD+ <=> Acetoacetyl-CoA + NADH + H+ (R01975, EC 1.1.1.35). Catalysed by 3-hydroxyacyl-CoA dehydrogenase / enoyl-CoA hydratase / 3-hydroxybutyryl-CoA epimerase: VAA_02360; 3-hydroxyacyl-CoA dehydrogenase / enoyl-CoA hydratase / 3-hydroxybutyryl-CoA epimerase / enoyl-CoA isomerase: VAA_00818.
* (S)-3-Hydroxybutanoyl-CoA <=> (R)-3-Hydroxybutanoyl-CoA (R03276, EC 5.1.2.3). Catalysed by 3-hydroxyacyl-CoA dehydrogenase / enoyl-CoA hydratase / 3-hydroxybutyryl-CoA epimerase: VAA_02360; 3-hydroxyacyl-CoA dehydrogenase / enoyl-CoA hydratase / 3-hydroxybutyryl-CoA epimerase / enoyl-CoA isomerase: VAA_00818.
* Glutaconyl-1-CoA => Crotonoyl-CoA. Glutaconyl-1-CoA <=> Crotonoyl-CoA + CO2 (R03028, EC 1.3.8.6, 7.2.4.5). Catalysed by carboxybiotin decarboxylase: VAA_02021, VAA_00711.
* meso-2,3-Butanediol <=> (R)-Acetoin. meso-2,3-Butanediol + NAD+ <=> (R)-Acetoin + NADH + H+ (R10505, EC 1.1.1.-). Catalysed by meso-butanediol dehydrogenase / (S,S)-butanediol dehydrogenase / diacetyl reductase: VAA_01317.

## Compounds on the reference map, across all species
Pyruvate; Acetyl-CoA; L-Glutamate; 2-Oxoglutarate; Succinate; Succinyl-CoA; Fumarate; Methanol; Butanoyl-CoA; Acetoacetate; Acetone; Succinate semialdehyde; Butanoic acid; Acetoacetyl-CoA; 4-Aminobutanoate; (S)-3-Hydroxy-3-methylglutaryl-CoA; (R)-Malate; Diacetyl; (R)-Acetoin; Crotonoyl-CoA; 4-Hydroxybutanoic acid; (R)-3-Hydroxybutanoate; (S)-3-Hydroxybutanoyl-CoA; Maleic acid; Butanal; (S)-Acetoin; Propan-2-ol; Vinylacetyl-CoA; Glutaconyl-1-CoA; Butanoylphosphate; 2-Hydroxyglutarate; (R,R)-Butane-2,3-diol; (S,S)-Butane-2,3-diol; 2-Hydroxyglutaryl-CoA; (R)-3-Hydroxybutanoyl-CoA; (R)-3-((R)-3-Hydroxybutanoyloxy)butanoate; (S)-2-Acetolactate; 1-Butanol; Poly-beta-hydroxybutyrate; 3-Butynoate; 3-Butyn-1-al; 3-Butyn-1-ol; 4-Hydroxybutyryl-CoA; Methyl acetate; meso-2,3-Butanediol; Propane; Butane

The pathway described above: Butanoate metabolism - Vibrio anguillarum 775
KEGG pathway van00650
Class: Metabolism > Carbohydrate metabolism

## Related pathways
* Glycolysis / Gluconeogenesis; Citrate cycle (TCA cycle); Alanine, aspartate and glutamate metabolism; Arginine and proline metabolism; Pyruvate metabolism; Vitamin B6 metabolism
